CL_bin_27_pep (JianfengLiu1/Biohydrogen_GEMs_iMeta): Glycine, serine and threonine metabolism
Organism: an organism or community that the file does not name
4 reactions and 3 genes.
The model file names no subsystems; reactions are grouped by the subsystem or pathway that their identifiers have in BiGG, VMH, KEGG or MetaCyc, so a group may be only a fragment of its pathway.

reaction | equation | compartment | EC | gene rule | PMID
ALAS | Glycine + H+ + Succinyl-CoA <-> 5-Amino-4-oxopentanoate + CO2 + Coenzyme A | cytosol | - | - | -
GCCa: Glycine-cleavage complex | Glycine + H+ + Lipoylprotein S2X -> S Aminomethyldihydrolipoylprotein CH6NS2X + CO2 | cytosol | 1.4.4.2 | CL_bin_27_GM000019 or CL_bin_27_GM001243 | -
SERDA | L-Serine -> 2-aminoprop-2-enoate + H2O + H+ | cytosol | - | CL_bin_27_GM001214 | -
APDH | 2-aminoprop-2-enoate + H2O + H+ -> Ammonium + Pyruvate | cytosol | - | - | -

Genes: CL_bin_27_GM000019, CL_bin_27_GM001243, CL_bin_27_GM001214